One subsystem of Published model iRC1080, a genome-scale metabolic model of an organism that the file does not name: 18 reactions and 4 genes.
The model file names no subsystems; reactions are grouped by the subsystem or pathway that their identifiers have in BiGG, VMH, KEGG or MetaCyc, so a group may be only a fragment of its pathway.

- alpha-Carotene [chloroplast] <-> alpha-Carotene [thylakoid Lumen]. alpha-carotene transport, no gene assigned.
- beta-Carotene [thylakoid Lumen] <-> beta-Carotene [chloroplast]. beta carotene transport (Thylakoid Lumen), no gene assigned.
- Chlorophyll a [chloroplast] <-> Chlorophyll a [thylakoid Lumen]. chlorophyll a transport, lumen, no gene assigned.
- Chlorophyllide b [chloroplast] <-> Chlorophyllide b [thylakoid Lumen]. chlorophyllide b transport, lumen, no gene assigned.
- gamma-Carotene [chloroplast] <-> gamma-Carotene [thylakoid Lumen]. gamma-carotene transport, no gene assigned.
- Geranylgeranyl diphosphate [chloroplast] <-> Geranylgeranyl diphosphate [thylakoid Lumen]. Geranylgeranyl diphosphate transport via diffusion, thylakoid lumen, no gene assigned.
- Oxidized glutathione [chloroplast] <-> Oxidized glutathione [thylakoid Lumen]. oxidized glutathione transport via diffusion, lumen, no gene assigned.
- Reduced glutathione [chloroplast] <-> Reduced glutathione [thylakoid Lumen]. reduced glutathione transport via diffusion, lumen, no gene assigned.
- H2O [thylakoid Lumen] <-> H2O [chloroplast]. H2O transport by passive diffusion, Thylakoid Lumen, encoded by CRv4_Au5.s12.g4049.t1 or CRv4_Au5.s17.g7269.t1.
- H+ [chloroplast] <-> H+ [thylakoid Lumen]. proton transport via diffusion, thylakoid lumen, no gene assigned.
- Magnesium [chloroplast] <-> Magnesium [thylakoid Lumen]. Divalent cation (Mg2+) transport system, thylakoid, encoded by CRv4_Au5.s13.g4356.t1.
- Nicotinamide adenine dinucleotide phosphate - reduced [chloroplast] <-> Nicotinamide adenine dinucleotide phosphate - reduced [thylakoid Lumen]. NADPH transport  by free diffusion, Thylakoid Lumen, no gene assigned.
- Nicotinamide adenine dinucleotide phosphate [chloroplast] <-> Nicotinamide adenine dinucleotide phosphate [thylakoid Lumen]. NADP transport  by free diffusion, Thylakoid Lumen, no gene assigned.
- O2 [chloroplast] <-> O2 [thylakoid Lumen]. O2 transport (diffusion), Thylakoid Lumen, no gene assigned.
- Phytyl diphosphate [chloroplast] <-> Phytyl diphosphate [thylakoid Lumen]. Isopentenyl diphosphate transport via diffusion, thylakoid lumen, no gene assigned.
- Diphosphate [chloroplast] <-> Diphosphate [thylakoid Lumen]. Diphosphate transport via diffusion, thylakoid lumen, no gene assigned.
- ATP [chloroplast] + Chlorophyllide a [thylakoid Lumen] + H2O [chloroplast] -> ADP [chloroplast] + Chlorophyllide a [chloroplast] + H+ [chloroplast] + Phosphate [chloroplast]. chlorophyllide a transport via ABC system, thylakoid lumen, encoded by CRv4_Au5.s4.g11849.t1.
- ATP [chloroplast] + Chlorophyllide a [chloroplast] + H2O [chloroplast] -> ADP [chloroplast] + Chlorophyllide a [thylakoid Lumen] + H+ [chloroplast] + Phosphate [chloroplast]. chlorophyllide a transport via ABC system, thylakoid lumen, encoded by CRv4_Au5.s4.g11849.t1.

Subsystem: Transport, thylakoid lumen